AGORA2 Streptococcus mutans DSM 20523: Aminosugar metabolism
Organism: Streptococcus mutans DSM 20523
14 reactions and 17 genes.

1. N-Acetylglucosamine Kinase, EC 2.7.1.59
   N-acetyl-D-glucosamine + ATP → N-acetyl-D-glucosamine 6-phosphate(2-) + ADP + H+  (cytosol)

2. Phosphoacetylglucosamine Mutase, EC 5.4.2.3
   N-acetyl-D-glucosamine 6-phosphate(2-) ⇌ N-Acetyl-D-glucosamine 1-phosphate  (cytosol)
   Genes: I6L88_RS03340 [WP_002279978.1] or B093_RS0105810

3. UDP-N-Acetylglucosamine Diphosphorylase, EC 2.7.7.23
   N-Acetyl-D-glucosamine 1-phosphate + H+ + UTP → Diphosphate + UDP-N-acetyl-alpha-D-glucosamine(2-)  (cytosol)
   Genes: 1123310.3.835_5_4.peg

4. UDP-N-acetylglucosamine 2-epimerase, EC 5.1.3.14
   UDP-N-acetyl-alpha-D-glucosamine(2-) ⇌ UDP-N-acetyl-D-mannosamine  (cytosol)
   Genes: wecB [WP_002263104.1] or B093_RS0103315

5. beta-1,4-N-acetylmannosaminyltransferase, EC 2.4.1.187
   UDP-N-acetyl-D-mannosamine + Undecaprenyl diphospho N-acetyl-glucosamine ⇌ N-Acetyl-beta-D-mannosaminyl-1,4-N-acetyl-D- glucosaminyldiphosphoundecaprenol + H+ + UDP  (cytosol)

6. UDP-N-acetyl-D-glucosamine 2-epimerase (Hydrolysis), EC 3.2.1.183, 5.1.3.14, 5.1.3.7
   H2O + UDP-N-acetyl-alpha-D-glucosamine(2-) ⇌ N-acetyl-D-mannosamine + H+ + UDP  (cytosol)
   Genes: B093_RS0103315 or wecB [WP_002263104.1]

7. N-acetylneuraminate synthase, EC 2.5.1.56, 4.1.3.19
   N-acetyl-D-mannosamine + H2O + Phosphoenolpyruvate → N-acetylneuraminate + phosphate  (cytosol)
   Genes: metK [WP_002279959.1]

8. UDP-N-Acetylglucosamine 4-Epimerase, EC 5.1.3.7
   UDP-N-acetyl-alpha-D-glucosamine(2-) ⇌ UDP-N-acetyl-D-galactosamine(2-)  (cytosol)
   Genes: B093_RS0107530 or pgfE [WP_002279936.1] or B093_RS0109825

9. UDP-N-acetylglucosamine 1-carboxyvinyltransferase (EC 2.5.1.7)
   Phosphoenolpyruvate + UDP-N-acetyl-alpha-D-glucosamine(2-) ⇌ phosphate + UDP-N-acetyl-3-O-(1-carboxyvinyl)-D-glucosamine  (cytosol)
   Genes: B093_RS0103720 or murA [WP_002279960.1] or B093_RS0103935 or murA [WP_002262937.1]

10. N-Acetylglucosamine-6-Phosphate Deacetylase, EC 3.5.1.25
   N-acetyl-D-glucosamine 6-phosphate(2-) + H2O → Acetate + D-Glucosamine 6-phosphate  (cytosol)
   Genes: WP_018110170.1 or B093_RS0102015

11. Glucosamine-6-Phosphate Deaminase, EC 3.5.99.6
   D-Glucosamine 6-phosphate + H2O → D-Fructose 6-phosphate + Ammonium  (cytosol)
   Genes: nagB [WP_002261905.1] or B093_RS0101095

12. Glutamine-Fructose-6-Phosphate Transaminase, EC 2.6.1.16
   D-Fructose 6-phosphate + L-glutamine → D-Glucosamine 6-phosphate + L-glutamate  (cytosol)
   Genes: 1123310.3.1099.peg

13. N-Acetylneuraminate 9-Phosphate Pyruvate-Lyase (Pyruvate-Phosphorylating), EC 2.5.1.57
   N-acetyl-D-mannosamine 6-phosphate(2-) + H2O + Phosphoenolpyruvate → N-Acetylneuraminate 9-phosphate + phosphate  (cytosol)
   Genes: metK [WP_002279959.1]

14. UDPglucosamine 4-epimerase
   UDP-glucosamine ⇌ UDP-galactosamine  (cytosol)
   Genes: pgfE [WP_002279936.1] or B093_RS0107530 or B093_RS0109825

Genes: I6L88_RS03340, B093_RS0105810, metK, WP_018110170.1, B093_RS0102015, pgfE, B093_RS0107530, B093_RS0109825, nagB, B093_RS0101095, 1123310.3.1099.peg, wecB, B093_RS0103315, B093_RS0103720, murA, B093_RS0103935, 1123310.3.835_5_4.peg